Glycolysis / Gluconeogenesis in Limosilactobacillus reuteri SD2112
Subsystem of Lactobacillus reuteri SD2112 (Tjmoutinho/Lactobacillus), a genome-scale metabolic model of Limosilactobacillus reuteri SD2112. It holds 19 reactions and 26 genes.
The model file names no subsystems; reactions are grouped by the subsystem or pathway that their identifiers have in BiGG, VMH, KEGG or MetaCyc, so a group may be only a fragment of its pathway.

1. ITP:oxaloacetate carboxy-lyase (adding ITP; phosphoenolpyruvate-forming), EC 4.1.1.32
   Oxaloacetate + ITP <=> CO2 + Phosphoenolpyruvate + IDP  (cytosol)
   Genes: 491077_._3_._peg_._1302

2. ATP:pyruvate 2-O-phosphotransferase, EC 2.7.1.40
   ATP + Pyruvate <=> ADP + Phosphoenolpyruvate + H+  (cytosol)
   Genes: 491077_._3_._peg_._767

3. 2-phospho-D-glycerate hydro-lyase (phosphoenolpyruvate-forming), EC 4.2.1.11
   2-Phospho-D-glycerate <=> H2O + Phosphoenolpyruvate  (cytosol)
   Genes: 491077_._3_._peg_._1059

4. D-Glyceraldehyde-3-phosphate:NAD+ oxidoreductase(phosphorylating), EC 1.2.1.12, 1.2.1.59
   NAD + Phosphate + Glyceraldehyde3-phosphate <=> NADH + H+ + 1,3-Bisphospho-D-glycerate  (cytosol)
   Genes: 491077_._3_._peg_._1056

5. ATP:3-phospho-D-glycerate 1-phosphotransferase, EC 2.7.2.3
   ATP + 3-Phosphoglycerate <=> ADP + 1,3-Bisphospho-D-glycerate  (cytosol)
   Genes: 491077_._3_._peg_._1057

6. 3-phospho-D-glycerate 1,2-phosphomutase, EC 5.4.2.1, 5.4.2.4
   H+ + 1,3-Bisphospho-D-glycerate <=> DPG  (cytosol)
   Genes: 491077_._3_._peg_._1046

7. GTP:oxaloacetate carboxy-lyase (adding GTP;phosphoenolpyruvate-forming), EC 4.1.1.32
   Oxaloacetate + GTP => CO2 + GDP + Phosphoenolpyruvate  (cytosol)
   Genes: 491077_._3_._peg_._1302

8. (S)-Lactate:NAD+ oxidoreductase, EC 1.1.1.27
   NAD + L-Lactate <=> NADH + Pyruvate + H+  (cytosol)
   Genes: (491077_._3_._peg_._1189 or 491077_._3_._peg_._1373 or 491077_._3_._peg_._1541 or 491077_._3_._peg_._1820 or 491077_._3_._peg_._439 or 491077_._3_._peg_._733) or (491077_._3_._peg_._1189 or 491077_._3_._peg_._1373 or 491077_._3_._peg_._1541 or 491077_._3_._peg_._1820 or 491077_._3_._peg_._439 or 491077_._3_._peg_._733)

9. pyruvate:thiamin diphosphate acetaldehydetransferase (decarboxylating), EC 1.2.4.1, 2.2.1.6, 4.1.1.1
   Pyruvate + TPP + H+ => CO2 + 2-Hydroxyethyl-ThPP  (cytosol)
   Genes: 491077_._3_._peg_._394 or (491077_._3_._peg_._827 and 491077_._3_._peg_._828)

10. 2-(alpha-Hydroxyethyl)thiamine diphosphate:lipoamide, EC 1.2.4.1
   Lipoamide + 2-Hydroxyethyl-ThPP <=> TPP + S-Acetyldihydrolipoamide  (cytosol)
   Genes: 491077_._3_._peg_._827 and 491077_._3_._peg_._828

11. acetyl-CoA:enzyme N6-(dihydrolipoyl)lysine S-acetyltransferase, EC 2.3.1.12
   Acetyl-CoA + Dihydrolipoamide <=> CoA + S-Acetyldihydrolipoamide  (cytosol)
   Genes: 491077_._3_._peg_._829

12. D-glyceraldehyde-3-phosphate aldose-ketose-isomerase, EC 5.3.1.1
   Glyceraldehyde3-phosphate <=> Glycerone-phosphate  (cytosol)
   Genes: 491077_._3_._peg_._1058 or 491077_._3_._peg_._1091

13. 2-Phospho-D-glycerate 2,3-phosphomutase, EC 5.4.2.1, 5.4.2.11, 5.4.2.12
   2-Phospho-D-glycerate <=> 3-Phosphoglycerate  (cytosol)
   Genes: 491077_._3_._peg_._414 or 491077_._3_._peg_._959

14. Ethanol:NAD+ oxidoreductase, EC 1.1.1.1, 1.1.1.71
   NAD + Ethanol <=> NADH + H+ + Acetaldehyde  (cytosol)
   Genes: (491077_._3_._peg_._669 or 491077_._3_._peg_._989) or (491077_._3_._peg_._669 or 491077_._3_._peg_._989)

15. alpha-D-Glucose 1-phosphate 1,6-phosphomutase, EC 5.4.2.2, 5.4.2.5
   Glucose-1-phosphate <=> D-glucose-6-phosphate  (cytosol)
   Genes: 491077_._3_._peg_._313

16. alpha-D-Glucose 6-phosphate ketol-isomerase, EC 5.1.3.15, 5.3.1.9
   D-glucose-6-phosphate <=> beta-D-Glucose 6-phosphate  (cytosol)
   Genes: 491077_._3_._peg_._891

17. beta-D-Glucose 6-phosphate ketol-isomerase, EC 5.3.1.9
   beta-D-Glucose 6-phosphate <=> D-fructose-6-phosphate  (cytosol)
   Genes: 491077_._3_._peg_._891

18. ATP:beta-D-glucose 6-phosphotransferase, EC 2.7.1.1, 2.7.1.2
   ATP + beta-D-Glucose <=> ADP + H+ + beta-D-Glucose 6-phosphate  (cytosol)
   Genes: 491077_._3_._peg_._1268

19. D-glucose 1-epimerase, EC 5.1.3.3
   D-Glucose <=> beta-D-Glucose  (cytosol)
   Genes: 491077_._3_._peg_._1552

Genes: 491077_._3_._peg_._827, 491077_._3_._peg_._828, 491077_._3_._peg_._1302, 491077_._3_._peg_._767, 491077_._3_._peg_._1056, 491077_._3_._peg_._891, 491077_._3_._peg_._1189, 491077_._3_._peg_._1373, 491077_._3_._peg_._1541, 491077_._3_._peg_._1820, 491077_._3_._peg_._439, 491077_._3_._peg_._733, 491077_._3_._peg_._1058, 491077_._3_._peg_._1091, 491077_._3_._peg_._829, 491077_._3_._peg_._1268, 491077_._3_._peg_._1057, 491077_._3_._peg_._414, 491077_._3_._peg_._959, 491077_._3_._peg_._669, 491077_._3_._peg_._989, 491077_._3_._peg_._394, 491077_._3_._peg_._1059, 491077_._3_._peg_._1046, 491077_._3_._peg_._313, 491077_._3_._peg_._1552